allOutput (diCenzo-GC/S_meliloti_pSymA_swapping): Aminoacyl-tRNA biosynthesis
Organism: an organism or community that the file does not name
21 reactions and 22 genes.
The model file names no subsystems; reactions are grouped by the subsystem or pathway that their identifiers have in BiGG, VMH, KEGG or MetaCyc, so a group may be only a fragment of its pathway.

- tRNA(Tyr) + H+ + ATP + L-Tyrosine → PPi + AMP + L-Tyrosyl-tRNA(Tyr) in the cytosol. L-Tyrosyl-tRNA(Tyr) synthetase (EC 6.1.1.1), encoded by Annotated_BL225C.CDS.8626.
- tRNA(Ala) + H+ + ATP + L-Alanine → PPi + AMP + L-Alanyl-tRNA in the cytosol. L-Alanyl-tRNA(Ala) synthetase (EC 6.1.1.7), encoded by Annotated_BL225C.CDS.8684.
- tRNA(Arg) + H+ + ATP + L-Arginine → PPi + AMP + L-Arginyl-tRNA in the cytosol. L-Arginyl-tRNA(Arg) synthetase (EC 6.1.1.19), encoded by Annotated_BL225C.CDS.8295.
- tRNA(Asp) + H+ + ATP + L-Aspartate → PPi + AMP + Asp-tRNA(Asn) in the cytosol. L-Aspartyl-tRNA(Asn) synthetase (EC 6.1.1.23), encoded by unknown gene.
- H2O + ATP + Asp-tRNA(Asn) + L-Asparagine → H+ + Phosphate + ADP + L-Glutamate + Asn-tRNA(Asn) in the cytosol. L-Aspartyl-tRNA(Asn) amidotransferase (EC 6.3.5.6), encoded by Annotated_BL225C.CDS.1012 and Annotated_BL225C.CDS.8077 and Annotated_BL225C.CDS.8076.
- tRNA(Gln) + H+ + ATP + L-Glutamate → PPi + AMP + Glu-tRNA(Gln) in the cytosol. L-Glutamyl-tRNA(Gln) synthetase (EC 6.1.1.24), encoded by unknown gene.
- H2O + ATP + L-Glutamine + Glu-tRNA(Gln) → H+ + Phosphate + ADP + L-Glutamate + Gln-tRNA(Gln) in the cytosol. L-Glutamyl-tRNA(Gln) amidotransferase (EC 6.3.5.7), encoded by Annotated_BL225C.CDS.1012 and Annotated_BL225C.CDS.8077 and Annotated_BL225C.CDS.8076.
- tRNA(Cys) + H+ + ATP + L-Cysteine → PPi + AMP + L-Cysteinyl-tRNA(Cys) in the cytosol. L-Cysteinyl-tRNA(Cys) synthetase (EC 6.1.1.16), encoded by Annotated_BL225C.CDS.7877.
- tRNA(Gly) + H+ + ATP + Glycine → PPi + AMP + Glycyl-tRNA(Gly) in the cytosol. L-Glycyl-tRNA(Gly) synthetase (EC 6.1.1.14), encoded by Annotated_BL225C.CDS.7612 and Annotated_BL225C.CDS.7608.
- tRNA(His) + H+ + ATP + L-Histidine → PPi + AMP + L-Histidyl-tRNA(His) in the cytosol. L-Histidyl-tRNA(His) synthetase (EC 6.1.1.21), encoded by Annotated_BL225C.CDS.7544.
- tRNA(Ile) + H+ + ATP + L-Isoleucine → PPi + AMP + L-Isoleucyl-tRNA(Ile) in the cytosol. L-Isoleucyl:tRNA(Ile) synthetase (EC 6.1.1.5), encoded by Annotated_BL225C.CDS.7554.
- tRNA(Leu) + H+ + ATP + L-Leucine → PPi + AMP + L-Leucyl-tRNA in the cytosol. L-Leucyl-tRNA(Leu) synthetase (EC 6.1.1.4), encoded by Annotated_BL225C.CDS.10232.
- tRNA(Lys) + H+ + ATP + L-Lysine → PPi + AMP + L-Lysyl-tRNA in the cytosol. L-Lysyl-tRNA(Lys) synthetase (EC 6.1.1.6), encoded by Annotated_BL225C.CDS.9866.
- tRNA(Met) + H+ + ATP + L-Methionine → PPi + AMP + L-Methionyl-tRNA in the cytosol. L-Methionyl-tRNA(Met) synthetase (EC 6.1.1.10), encoded by Annotated_BL225C.CDS.8415.
- tRNA(Phe) + H+ + ATP + L-Phenylalanine → PPi + AMP + L-Phenylalanyl-tRNA(Phe) in the cytosol. L-Phenylalanyl-tRNA(Phe) synthetase (EC 6.1.1.20), encoded by Annotated_BL225C.CDS.10528 and Annotated_BL225C.CDS.10529.
- tRNA(Pro) + H+ + ATP + L-Proline → PPi + AMP + L-Prolyl-tRNA(Pro) in the cytosol. L-Prolyl-tRNA(Pro) synthetase (EC 6.1.1.15), encoded by Annotated_BL225C.CDS.8052.
- tRNA(Ser) + H+ + ATP + L-Serine → PPi + AMP + L-Seryl-tRNA(Ser) in the cytosol. L-Seryl-tRNA(Ser) synthetase (EC 6.1.1.11), encoded by Annotated_BL225C.CDS.8304.
- tRNA(Thr) + H+ + ATP + L-Threonine → PPi + AMP + L-Threonyl-tRNA(Thr) in the cytosol. L-Threonyl-tRNA(Thr) synthetase (EC 6.1.1.3), encoded by Annotated_BL225C.CDS.8194.
- tRNA(Trp) + H+ + ATP + L-Tryptophan → PPi + AMP + L-Tryptophanyl-tRNA(Trp) in the cytosol. L-Tryptophanyl-tRNA(Trp) synthetase (EC 6.1.1.2), encoded by Annotated_BL225C.CDS.7180.
- tRNA(Val) + H+ + ATP + L-Valine → PPi + AMP + L-Valyl-tRNA(Val) in the cytosol. L-Valyl-tRNA(Val) synthetase (EC 6.1.1.9), encoded by Annotated_BL225C.CDS.8288.
- tRNA(Asp) + H+ + ATP + L-Aspartate → PPi + AMP + L-Aspartyl-tRNA(Asp) in the cytosol. L-Aspartyl-tRNA(Asp) synthetase (EC 6.1.1.12, 6.1.1.23), encoded by Annotated_BL225C.CDS.7960.